Pyruvate metabolism in Bifidobacterium longum infantis ATCC 15697
Subsystem of AGORA2 Bifidobacterium longum infantis ATCC 15697, a genome-scale metabolic model of Bifidobacterium longum infantis ATCC 15697, version 2.01. It holds 13 reactions and 13 genes.

reaction | equation | compartment | EC | gene rule | PMID
aldehyde dehydrogenase (aminoacetaldehyde, nad[c]) | Aminoacetaldehyde + H2O + NAD+ ⇌ Glycine + 2 H+ + NADH | cytosol | 1.2.1.3 | 391904.5.peg.1971 | -
acetaldehyde dehydrogenase (acetylating) | Acetaldehyde + CoA + NAD+ ⇌ Acetyl-CoA + H+ + NADH | cytosol | 1.2.1.10 | 391904.5.peg.2249 | -
Acetyl-CoA:carbon-dioxide ligase (ADP-forming) | Acetyl-CoA + Carboxybiotin-carboxyl-carrier protein → Holocarboxylase (biotin covalent bound to Lys residue of apoC) + Malonyl-CoA | cytosol | 6.4.1.2 | 391904.5.peg.2295 | -
phosphotransacetylase | Acetyl-CoA + phosphate ⇌ Acetyl phosphate + CoA | cytosol | 2.3.1.8 | 391904.5.peg.1739 | -
acetate kinase | Acetate + ATP ⇌ Acetyl phosphate + ADP | cytosol | 2.7.2.1 | 391904.5.peg.1740 | -
acylphosphatase (2) | Acetyl phosphate + H2O → Acetate + H+ + phosphate | cytosol | 3.6.1.7 | 391904.5.peg.821 | -
2-Oxogluterate synthase | CO2 + NADH + Succinyl-CoA → 2-Oxoglutarate + CoA + NAD+ | cytosol | 1.2.4.2, 1.8.1.4, 2.3.1.61 | 391904.5.peg.1896 | -
alcohol dehydrogenase (glycerol) | D-Glyceraldehyde + H+ + NADH ⇌ Glycerol + NAD+ | cytosol | 1.1.1.1 | 391904.5.peg.2249 | -
L-Lactate dehydrogenase, irreversible | 2 Ferricytochrome c + L-lactate → 2 Ferrocytochrome C + 2 H+ + Pyruvate | cytosol | - | 391904.5.peg.1085 or 391904.5.peg.841 | -
pyruvate formate lyase | CoA + Pyruvate → Acetyl-CoA + Formate | cytosol | 2.3.1.54 | 391904.5.peg.1722 and 391904.5.peg.1723 | -
L-Lactate dehydrogenase (ubiquinone) | L-lactate + Ubiquinone-8 → Pyruvate + Ubiquinol-8 | cytosol | 1.1.2.3 | 391904.5.peg.1085 or 391904.5.peg.841 | -
L-Lactate dehydrogenase (menaquinone) | L-lactate + Menaquinone 8 → Menaquinol 8 + Pyruvate | cytosol | 1.1.2.3 | 391904.5.peg.1085 or 391904.5.peg.841 | -
phosphoenolpyruvate carboxylase, reversible | H+ + Oxaloacetate + phosphate ⇌ CO2 + H2O + Phosphoenolpyruvate | cytosol | 4.1.1.31 | 391904.5.peg.49 or 391904.5.peg.55 | -

Genes: 391904.5.peg.1971, 391904.5.peg.2249, 391904.5.peg.2295, 391904.5.peg.1740, 391904.5.peg.821, 391904.5.peg.1896, 391904.5.peg.1085, 391904.5.peg.841, 391904.5.peg.1722, 391904.5.peg.1723, 391904.5.peg.49, 391904.5.peg.55, 391904.5.peg.1739